Respiration in Klebsiella pneumoniae subsp pneumoniae KPNIH11
Subsystem of AGORA2 Klebsiella pneumoniae subsp pneumoniae KPNIH11, a genome-scale metabolic model of Klebsiella pneumoniae subsp pneumoniae KPNIH11, version 2.01. It holds 32 reactions and 19 genes.
Reactions are grouped by the subsystem they have in other AGORA2 strains.

1. ATP synthase (four protons for one ATP), periplasmatic
   ADP [cytoplasm] + 4 H+ [periplasm] + phosphate [cytoplasm] → ATP [cytoplasm] + H2O [cytoplasm] + 3 H+ [cytoplasm]

2. cytochrome oxidase bd (ubiquinol-8: 2 protons), periplasmatic
   2 H+ [cytoplasm] + 0.5 O2 [cytoplasm] + Ubiquinol-8 [cytoplasm] → H2O [cytoplasm] + 2 H+ [periplasm] + Ubiquinone-8 [cytoplasm]

3. formate dehydrogenase (quinone-8: 2 protons), periplasmatic
   Formate [cytoplasm] + 3 H+ [cytoplasm] + Ubiquinone-8 [cytoplasm] → CO2 [cytoplasm] + 2 H+ [periplasm] + Ubiquinol-8 [cytoplasm]

4. FMNH2-dependent monooxygenase, EC 1.14.14.5
   Reduced FMN + Isethionic acid + O2 → FMN + glycolaldehyde + H2O + H+ + Sulfite  (cytoplasm)
   Genes: WP_002915347.1 or KPNIH11_RS20505 or WP_004151832.1 or WP_002898293.1 or KPNIH11_RS21800 or KPNIH11_RS15445

5. FMNH2-dependent monooxygenase (methanesulfonate), EC 1.14.14.34, 1.14.14.5, 1.14.14.
   Reduced FMN + methanesulfonate + O2 → formaldehyde + FMN + H2O + H+ + Sulfite  (cytoplasm)
   Genes: KPNIH11_RS20505 or WP_002915347.1 or WP_002898293.1 or WP_004151832.1 or KPNIH11_RS15445 or KPNIH11_RS21800

6. FMNH2-dependent monooxygenase (ethanesulfonate)
   ethanesulfonate + Reduced FMN + O2 → Acetaldehyde + FMN + H2O + H+ + Sulfite  (cytoplasm)
   Genes: WP_002915347.1 or KPNIH11_RS20505 or KPNIH11_RS21800 or KPNIH11_RS15445 or WP_004151832.1 or WP_002898293.1

7. FMNH2-dependent monooxygenase (butanesulfonate), EC 1.14.14.5
   butanesulfonate + Reduced FMN + O2 → Butanal + FMN + H2O + H+ + Sulfite  (cytoplasm)
   Genes: KPNIH11_RS15445 or KPNIH11_RS21800 or WP_002898293.1 or WP_004151832.1 or WP_002915347.1 or KPNIH11_RS20505

8. FMN-dependent monooxygenase (hexanesulfonate)
   Reduced FMN + hexanesulfonate + O2 → FMN + H2O + H+ + hexanal + Sulfite  (cytoplasm)
   Genes: WP_002898293.1 or WP_004151832.1 or KPNIH11_RS21800 or KPNIH11_RS15445 or KPNIH11_RS20505 or WP_002915347.1

9. FMNH2-dependent monooxygenase (sulfoacetate)
   Reduced FMN + O2 + sulfoacetate → FMN + glyoxylate + H2O + H+ + Sulfite  (cytoplasm)
   Genes: KPNIH11_RS20505 or WP_002915347.1 or KPNIH11_RS15445 or KPNIH11_RS21800 or WP_002898293.1 or WP_004151832.1

10. Fe2 NAD oxidoreductase
   2 Fe2+ + H+ + NAD+ ⇌ 2 Fe3+ + NADH  (cytoplasm)
   Genes: KPNIH11_RS25710

11. flavin reductase (NAD), EC 1.5.1.36, 1.5.1.41
   H+ + NADH + Riboflavin → NAD+ + Reduced riboflavin  (cytoplasm)
   Genes: KPNIH11_RS24060

12. frdo, EC 1.18.1.2
   Reduced ferredoxin + NADP+ → Oxidized ferredoxin + H+ + NADPH  (cytoplasm)
   Genes: WP_002922904.1 or WP_002898475.1 or KPNIH11_RS07675

13. hydrogenase (ubiquinone-8: 2 protons), periplasmatic
   Hydrogen [cytoplasm] + 2 H+ [cytoplasm] + Ubiquinone-8 [cytoplasm] → 2 H+ [periplasm] + Ubiquinol-8 [cytoplasm]

14. NADH dehydrogenase (ubiquinone-8 ), EC 1.6.5.3
   H+ + NADH + Ubiquinone-8 → NAD+ + Ubiquinol-8  (cytoplasm)
   Genes: KPNIH11_RS12445 or WP_002900778.1

15. NADH dehydrogenase (ubiquinone-8 & 3.5 protons), periplasmatic
   4.5 H+ [cytoplasm] + NADH [cytoplasm] + Ubiquinone-8 [cytoplasm] → 3.5 H+ [periplasm] + NAD+ [cytoplasm] + Ubiquinol-8 [cytoplasm]

16. Nitrate reductase (Ubiquinol-8), periplasmatic
   2 H+ [cytoplasm] + Nitrate [cytoplasm] + Ubiquinol-8 [cytoplasm] → H2O [cytoplasm] + 2 H+ [periplasm] + Nitrite [cytoplasm] + Ubiquinone-8 [cytoplasm]

17. nitrite Reductase (NADH), EC 1.7.1.15
   5 H+ + 3 NADH + Nitrite → 2 H2O + 3 NAD+ + Ammonium  (cytoplasm)
   Genes: 1094171.3.1816_50.peg or 1094171.3.2599_49_52.peg or 1094171.3.2599_49_52.peg

18. Nitrite reductase (NADP), EC 1.7.1.4
   5 H+ + 3 NADPH + Nitrite → 2 H2O + 3 NADP+ + Ammonium  (cytoplasm)
   Genes: 1094171.3.1816_50.peg or 1094171.3.2599_49_52.peg or 1094171.3.2599_49_52.peg

19. sn-glycerol 3-phosphate:quinone oxidoreductase
   Glycerol 3-phosphate + Chinone ⇌ Dihydroxyacetone phosphate + Hydroquinone  (cytoplasm)
   Genes: WP_002920554.1

20. Cytochrome oxidase, proton pump (Menaquinol), periplasmatic
   4 H+ [cytoplasm] + Menaquinol 8 [cytoplasm] + 0.5 O2 [cytoplasm] → H2O [cytoplasm] + 4 H+ [periplasm] + Menaquinone 8 [cytoplasm]

21. NADH dehydrogenase (menaquinone-8 & 0 protons), EC 1.6.5.3
   H+ + Menaquinone 8 + NADH → Menaquinol 8 + NAD+  (cytoplasm)
   Genes: WP_002900778.1 or KPNIH11_RS12445

22. cytochrome oxidase bd (menaquinol-8: 2 protons), periplasmatic
   2 H+ [cytoplasm] + Menaquinol 8 [cytoplasm] + 0.5 O2 [cytoplasm] → H2O [cytoplasm] + 2 H+ [periplasm] + Menaquinone 8 [cytoplasm]

23. NADH dehydrogenase (menaquinone-8 & 2 protons), periplasmatic
   3 H+ [cytoplasm] + Menaquinone 8 [cytoplasm] + NADH [cytoplasm] → 2 H+ [periplasm] + Menaquinol 8 [cytoplasm] + NAD+ [cytoplasm]

24. Dimethyl sulfoxide reductase (Menaquinol 8), EC 1.8.5.3
   Dimethyl sulfoxide + Menaquinol 8 → Dimethyl sulfide + H2O + Menaquinone 8  (cytoplasm)
   Genes: KPNIH11_RS20300 and unknown gene and (KPNIH11_RS0127950 or KPNIH11_RS20310)

25. Dimethyl sulfoxide reductase (Menaquinol), periplasmatic
   Dimethyl sulfoxide [periplasm] + Menaquinol 8 [cytoplasm] → Dimethyl sulfide [periplasm] + H2O [periplasm] + Menaquinone 8 [cytoplasm]

26. Nitrate reductase (Menaquinol-8), periplasmatic
   2 H+ [cytoplasm] + Menaquinol 8 [cytoplasm] + Nitrate [cytoplasm] → H2O [cytoplasm] + 2 H+ [periplasm] + Menaquinone 8 [cytoplasm] + Nitrite [cytoplasm]

27. Trimethylamine N-oxide reductase (menaquinol 8), EC 1.6.6.9
   H+ + Menaquinol 8 + Trimethylamine N-oxide → H2O + Menaquinone 8 + trimethylamine  (cytoplasm)
   Genes: unknown gene and KPNIH11_RS20300 and (KPNIH11_RS0127950 or KPNIH11_RS20310)

28. Dimethyl sulfoxide reductase (Demethylmenaquinol 8), EC 1.8.5.3
   2-Demethylmenaquinol 8 + Dimethyl sulfoxide → 2-Demethylmenaquinone 8 + Dimethyl sulfide + H2O  (cytoplasm)
   Genes: (KPNIH11_RS0127950 or KPNIH11_RS20310) and KPNIH11_RS20300 and unknown gene

29. NADH dehydrogenase (demethylmenaquinone-8 & 2.8 protons), periplasmatic
   2-Demethylmenaquinone 8 [cytoplasm] + 3.8 H+ [cytoplasm] + NADH [cytoplasm] → 2-Demethylmenaquinol 8 [cytoplasm] + 2.8 H+ [periplasm] + NAD+ [cytoplasm]

30. Dimethyl sulfoxide reductase (2-demethylmenaquinone), periplasmatic
   2-Demethylmenaquinol 8 [cytoplasm] + Dimethyl sulfoxide [periplasm] → 2-Demethylmenaquinone 8 [cytoplasm] + Dimethyl sulfide [periplasm] + H2O [periplasm]

31. NADH dehydrogenase (demethylmenaquinone-8 & 0 protons), EC 1.6.5.3
   2-Demethylmenaquinone 8 + H+ + NADH → 2-Demethylmenaquinol 8 + NAD+  (cytoplasm)
   Genes: WP_002900778.1 or KPNIH11_RS12445

32. Trimethylamine N-oxide reductase (demethylmenaquinol 8), EC 1.6.6.9
   2-Demethylmenaquinol 8 + H+ + Trimethylamine N-oxide → 2-Demethylmenaquinone 8 + H2O + trimethylamine  (cytoplasm)
   Genes: KPNIH11_RS20300 and unknown gene and (KPNIH11_RS20310 or KPNIH11_RS0127950)